Model Exported from COBRA Toolbox (emilpaulitz/PCM): MetaCyc:phytyl diphosphate biosynthesis
Organism: Arabidopsis thaliana
3 reactions and 10 genes.

1. tetrahydrogeranylgeranyl-diphosphate:NADP+ oxidoreductase (R08755), EC 1.3.1.-
   Nicotinamide adenine dinucleotide phosphate - reduced + H+, proton + Dihydrogeranylgeranyl diphosphate -> Nicotinamide adenine dinucleotide phosphate + Tetrahydrogeranylgeranyl diphosphate  (chloroplast)
   Genes: POR C [At1g03630] or AT1G15710 [At1g15710] or MOD1 [At2g05990] or AT4G13010 [At4g13010] or AOR [At1g23740] or AT1G74470 [At1g74470] or PORB [At4g27440] or PYD1 [At3g17810] or PORA [At5g54190] or PCB2 [At5g18660]
   Note: Imported from aragem model, gpr from Uniprot

2. phytyl-diphosphate:NADP+ oxidoreductase (R08756), EC 1.3.1.-
   Nicotinamide adenine dinucleotide phosphate - reduced + Tetrahydrogeranylgeranyl diphosphate -> Nicotinamide adenine dinucleotide phosphate + 2 H+, proton + [PR010401] Phytyl_diphosphate  (chloroplast)
   Genes: POR C [At1g03630] or AT1G15710 [At1g15710] or MOD1 [At2g05990] or AT4G13010 [At4g13010] or AOR [At1g23740] or AT1G74470 [At1g74470] or PORB [At4g27440] or PYD1 [At3g17810] or PORA [At5g54190] or PCB2 [At5g18660]
   Note: Imported from aragem model, gpr from Uniprot

3. dihydrogeranylgeranyl-diphosphate:NADP+ oxidoreductase (R08754), EC 1.3.1.-
   Nicotinamide adenine dinucleotide phosphate - reduced + 4 H+, proton + Geranylgeranyl_diphosphate -> Nicotinamide adenine dinucleotide phosphate + Dihydrogeranylgeranyl diphosphate  (chloroplast)
   Genes: POR C [At1g03630] or AT1G15710 [At1g15710] or MOD1 [At2g05990] or AT4G13010 [At4g13010] or AOR [At1g23740] or AT1G74470 [At1g74470] or PORB [At4g27440] or PYD1 [At3g17810] or PORA [At5g54190] or PCB2 [At5g18660]
   Note: Imported from aragem model, gpr from Uniprot